KBase model GCF_001483865.1: Lipopolysaccharide Biosynthesis / Recycling
Organism: Roseateles depolymerans
10 reactions.
The model file names no subsystems; reactions are grouped by the subsystem or pathway that their identifiers have in BiGG, VMH, KEGG or MetaCyc, so a group may be only a fragment of its pathway.

reaction | equation | compartment | EC | gene rule | PMID
LPS heptose kinase I (LPS core synthesis) | ATP + heptosyl-heptosyl-kdo2-lipidA → ADP + 4 H+ + phospho-heptosyl-heptosyl-kdo2-lipidA | cytosol | - | - | -
heptosyltransferase III (LPS core synthesis) | ADP-L-glycero-D-manno-heptose + phospho-heptosyl-heptosyl-kdo2-lipidA → ADP + heptosyl-phospho-heptosyl-heptosyl-kdo2-lipidA | cytosol | - | - | -
LPS heptose kinase II (LPS core synthesis) | ATP + heptosyl-phospho-heptosyl-heptosyl-kdo2-lipidA → ADP + H+ + phospho-heptosyl-phospho-heptosyl-heptosyl-kdo2-lipidA | cytosol | - | - | -
3-deoxy-D-manno-octulosonic acid transferase III (LPS core biosynthesis) | CMP-KDO + phospho-heptosyl-phospho-heptosyl-heptosyl-kdo2-lipidA → CMP + H+ + kdo-phospho-heptosyl-phospho-heptosyl-heptosyl-kdo2-lipidA | cytosol | - | - | -
rhamnosyltransferase I (LPS core biosynthesis) | 4 H+ + dTDP-rhamnose + kdo-phospho-heptosyl-phospho-heptosyl-heptosyl-kdo2-lipidA → dTDP + inner core oligosaccharide lipid A | cytosol | - | - | -
glucosyltransferase I (LPS core synthesis) | UDP-glucose + inner core oligosaccharide lipid A → UDP + 4 H+ + glucosyl-inner core oligosaccharide lipid A | cytosol | - | - | -
galactosyltransferase I (LPS core synthesis) | UDP-glucose + glucosyl-inner core oligosaccharide lipid A → UDP + galactosyl-glucosyl-inner core oligosaccharide lipid A | cytosol | - | - | -
glucosyltransferase II (LPS core synthesis) | UDP-glucose + galactosyl-glucosyl-inner core oligosaccharide lipid A → UDP + glucosyl-galactosyl-glucosyl-inner core oligosaccharide lipid A | cytosol | - | - | -
glucosyltransferase III (LPS core synthesis) | UDP-glucose + glucosyl-galactosyl-glucosyl-inner core oligosaccharide lipid A → UDP + glucosyl-glucosyl-galactosyl-glucosyl-inner core oligosaccharide lipid A | cytosol | - | - | -
heptosyltransferase IV (LPS core synthesis) | ADP-L-glycero-D-manno-heptose + glucosyl-glucosyl-galactosyl-glucosyl-inner core oligosaccharide lipid A → ADP + core oligosaccharide lipid A | cytosol | - | - | -